Oxidative phosphorylation - Zymomonas mobilis subsp. pomaceae ATCC 29192
KEGG pathway zmp00190
Organism: Zymomonas mobilis subsp. pomaceae ATCC 29192 (Prokaryotes > Bacteria > Alphaproteobacteria > Zymomonas)
Projected from a reference pathway through KEGG orthologs, so not all of it need apply to this organism.
Class: Metabolism > Energy metabolism

Genes:
Zymop_0181: FAD-dependent pyridine nucleotide-disulfide oxidoreductase [K03885; EC 1.6.5.9]
Zymop_0317: ubiquinol-cytochrome c reductase, iron-sulfur subunit [K00411; EC 7.1.1.8]
Zymop_0316: Cytochrome b/b6 domain protein [K00412]
Zymop_0315: cytochrome c1 [K00413]
Zymop_1542: cytochrome bd ubiquinol oxidase subunit I [K00425; EC 7.1.1.7]
Zymop_1541: cytochrome d ubiquinol oxidase, subunit II [K00426; EC 7.1.1.7]
Zymop_0933: ATP synthase F1, alpha subunit [K02111; EC 7.1.2.2, 7.2.2.1]
Zymop_0931: ATP synthase F1, beta subunit [K02112; EC 7.1.2.2, 7.2.2.1]
Zymop_0932: ATP synthase F1, gamma subunit [K02115]
Zymop_0934: ATP synthase F1, delta subunit [K02113]
Zymop_0930: ATPase, F1 complex, delta/epsilon subunit-like protein [K02114]
Zymop_0562: ATP synthase F0, A subunit [K02108]
Zymop_0559: H+transporting two-sector ATPase B/B' subunit [K02109]
Zymop_0560: H+transporting two-sector ATPase B/B' subunit [K02109]
Zymop_0561: H+transporting two-sector ATPase C subunit [K02110]
Zymop_1589: Inorganic diphosphatase [K01507; EC 3.6.1.1]
Zymop_0526: Polyphosphate kinase [K00937; EC 2.7.4.1]

Modules complete in this genome:
Cytochrome bc1 complex respiratory unit (M00151)
F-type ATPase, prokaryotes and chloroplasts (M00157)
